Achromobacter xylosoxidans GCA_900010105.1 (cristalzucsd/Achromobacter_xylosoxidans): Valine, leucine and isoleucine degradation
Organism: Achromobacter xylosoxidans
3 reactions and 7 genes.
The model file names no subsystems; reactions are grouped by the subsystem or pathway that their identifiers have in BiGG, VMH, KEGG or MetaCyc, so a group may be only a fragment of its pathway.

1. Methylcrotonoyl-CoA carboxylase (MCCC), EC 6.4.1.4
   ATP + Bicarbonate + 3-Methylbut-2-enoyl-CoA -> H+ + ADP + Phosphate + 3-Methylglutaconyl-CoA  (cytoplasm)
   Genes: G_CUR78102__46__1 and G_CUR78100__46__1

2. Methylglutaconyl-CoA hydratase (MGCH), EC 4.2.1.18
   H2O + 3-Methylglutaconyl-CoA <-> Hydroxymethylglutaryl CoA  (cytoplasm)
   Genes: G_CUR80393__46__1 or G_CUR80023__46__1

3. 2-oxoisovalerate dehydrogenase (acylating; 4-methyl-2-oxopentaoate) (OIVD1r), EC 1.2.1, 1.2.1.25
   NAD+ + 4-Methyl-2-oxopentanoate + CoA <-> NADH + CO2 + Isovaleryl-CoA  (cytoplasm)
   Genes: G_CUR80543__46__1 and G_CUR80545__46__1 and G_CUR80542__46__1 and G_CUR80543__46__1

Genes: G_CUR78102__46__1, G_CUR78100__46__1, G_CUR80393__46__1, G_CUR80023__46__1, G_CUR80543__46__1, G_CUR80545__46__1, G_CUR80542__46__1